One subsystem of SRR9220645.asm1 (Gibbons-Lab/2021_microbiome_course_data), a genome-scale metabolic model of an organism or community that the file does not name: 6 reactions and 2 genes.
The model file names no subsystems; reactions are grouped by the subsystem or pathway that their identifiers have in BiGG, VMH, KEGG or MetaCyc, so a group may be only a fragment of its pathway.

reaction | equation | compartment | EC | gene rule | PMID
Betaine-aldehyde dehydrogenase | Betaine aldehyde + H2O + NADP+ → Glycine betaine + 2 H+ + NADPH | cytosol | 1.2.1.8 | k141_48_20 | -
CHOLINE-SULFATASE-RXN | Choline sulfate + H2O → Choline + H+ + Sulfate | cytosol | 3.1.6.6 | - | -
Carnitine 3 dehydrogenase | L-Carnitine + NAD+ → 3 dehydrocarnitine + H+ + NADH | cytosol | - | - | -
3 oxoacid CoA transferase  Succinyl CoA dehydrocarnitine | 3 dehydrocarnitine + Succinyl-CoA → 3 dehydrocarnitine coenzyme A + Succinate | cytosol | - | - | -
Glycine betaine CoA C acetyltransferase | CoA + 3 dehydrocarnitine coenzyme A ⇌ Acetyl-CoA + Glycine betaine coenzyme A | cytosol | - | k141_30_1 | -
Glycine betaine CoA thioesterase | Glycine betaine coenzyme A + H2O → CoA + Glycine betaine + H+ | cytosol | - | - | -

Genes: k141_48_20, k141_30_1

Subsystem: Alternate Carbon and Nitrogen source, Amines and Polyamines Metabolism